iJL480 (Fxe/biomodels), a genome-scale metabolic model of Streptococcus pyogenes: subsystems with one or two reactions
The model file names no subsystems; reactions are grouped by the subsystem or pathway that their identifiers have in BiGG, VMH, KEGG or MetaCyc, so a group may be only a fragment of its pathway.

Histidine metabolism
1. phosphoribosylpyrophosphate synthetase (PRPPS), EC 2.7.6.1
   ATP + alpha-D-Ribose 5-phosphate <-> AMP + H+ + 5-Phospho-alpha-D-ribose 1-diphosphate  (cytosol)
   Genes: (Spy49_0875c) or (Spy49_0016)
2. histidine decarboxylase (HISDC), EC 4.1.1.22
   H+ + L-Histidine -> CO2 + Histamine  (cytosol)
   Genes: unknown gene

Biomass and maintenance functions
1. ATP maintenance requirment (ATPM), EC 3.6.1.15, 3.6.1.3, 3.6.1.5
   ATP + H2O -> ADP + H+ + Phosphate  (cytosol)
   Genes: unknown gene

Glyoxylate Metabolism
1. glycerate kinase (GLYCK), EC 2.7.1.31
   ATP + (R)-Glycerate -> 3-Phospho-D-glycerate + ADP + H+  (cytosol)
   Genes: Spy49_1571c

Tetrahydramethanopterin Biosynthesis
1. dihydropteroate synthase (DHPS3), EC 2.5.1.15
   2-Amino-4-hydroxy-6-hydroxymethyl-7,8-dihydropteridine diphosphate + 4-Aminobenzoate -> Dihydropteroate + Diphosphate  (cytosol)
   Genes: Spy49_0853

Glycine and Serine Metabolism
1. L-serine deaminase (SERD_L), EC 4.3.1.17, 4.3.1.18
   L-Serine <-> Ammonium + Pyruvate  (cytosol)
   Genes: (Spy49_1794) and (Spy49_1795)

Methionine and cysteine metabolism
1. ribosylhomocysteinase (RHC), EC 4.4.1.21, 3.2.1.148
   H2O + S-Ribosyl-L-homocysteine -> L-Homocysteine + D-Ribose  (cytosol)
   Genes: Spy49_1273

Galactose metabolism
1. UTP-glucose-1-phosphate uridylyltransferase (GALU), EC 2.7.7.9
   D-Glucose 1-phosphate + H+ + UTP <-> Diphosphate + UDPglucose  (cytosol)
   Genes: (Spy49_1808) or (Spy49_0191c)

Folate biosynthesis
1. dihydroneopterin aldolase (DHNPA), EC 4.1.2.25
   2-Amino-4-hydroxy-6-(D-erythro-1,2,3-trihydroxypropyl)-7,8-dihydropteridine -> 2-Amino-4-hydroxy-6-hydroxymethyl-7,8-dihydropteridine + Glycolaldehyde  (cytosol)
   Genes: Spy49_0854

Nicotinate and nicotinamide metabolism
1. NAPRTase (NAPRT), EC 2.4.2.11
   H+ + Nicotinate + 5-Phospho-alpha-D-ribose 1-diphosphate -> Nicotinate D-ribonucleotide + Diphosphate  (cytosol)
   Genes: Spy49_1282c

Vitamins and Cofactor Biosynthesis
1. phosphopantothenate-cysteine ligase (PPNCL), EC 6.3.2.5
   D-4'-Phosphopantothenate + CTP + L-Cysteine -> N-((R)-4-Phosphopantothenoyl)-L-cysteine + CDP + H+ + Phosphate  (cytosol)
   Genes: Spy49_0967

ATP-driven transport
1. L-arginine transport via ABC system (ARGabc), EC 3.6.3.21
   L-Arginine [extracellular space] + ATP [cytosol] + H2O [cytosol] -> ADP [cytosol] + L-Arginine [cytosol] + H+ [cytosol] + Phosphate [cytosol]
   Genes: (Spy49_0605) and (Spy49_1161c) and (Spy49_1162c)
2. nitrate transport via ABC system (NO3abc)
   ATP [cytosol] + H2O [cytosol] + Nitrate [extracellular space] -> ADP [cytosol] + H+ [cytosol] + Nitrate [cytosol] + Phosphate [cytosol]
   Genes: unknown gene

Membrane Lipid Metabolism
1. acetyl-CoA carboxylase (ACCOAC), EC 6.4.1.2
   Acetyl-CoA + ATP + Bicarbonate -> ADP + H+ + Malonyl-CoA + Phosphate  (cytosol)
   Genes: (Spy49_1359c) and (Spy49_1363c) and (Spy49_1361c) and (Spy49_1360c) and (Spy49_1085)

Purine metabolism
1. nucleoside-diphophate kinase (ATP:IDP) (NDPK9), EC 2.7.4.6
   ATP + IDP <-> ADP + ITP  (cytosol)
   Genes: Spy49_0828
2. deoxyadenosine kinase (DADNK), EC 2.7.1.113, 2.7.1.76
   ATP + Deoxyadenosine -> ADP + dAMP + H+  (cytosol)
   Genes: Spy49_0108c

Butanoate metabolism
1. (R,R)-butanediol dehydrogenase (BTDD_RR), EC 1.1.1.4
   (R,R)-2,3-Butanediol + NAD+ <-> (R)-Acetoin + H+ + NADH  (cytosol)
   Genes: Spy49_0540
2. carbonate dehydratase (HCO3 equilibration reaction) (HCO3E), EC 4.2.1.1
   CO2 + H2O <-> H+ + Bicarbonate  (cytosol)
   Genes: Spy49_0201

Cholesterol metabolism
1. Hydroxymethylglutaryl CoA synthase (HMGCOAS), EC 2.3.3.10, 4.1.3.5
   CoA + H+ + Hydroxymethylglutaryl-CoA <-> Acetoacetyl-CoA + Acetyl-CoA + H2O  (cytosol)
   Genes: Spy49_0695c

Glutamate metabolism
1. glutamine synthetase (GLNS), EC 6.3.1.2
   ATP + L-Glutamate + Ammonium -> ADP + L-Glutamine + H+ + Phosphate  (cytosol)
   Genes: Spy49_1550c

Carbohydrates and related molecules
1. b-phosphoglucomutase (PGMT_B), EC 5.4.2.6
   beta-D-glucose 6-phosphate <-> beta-D-Glucose 1-phosphate  (cytosol)
   Genes: Spy49_0534

Pyrimidine metabolism
1. uridine kinase (ITP:Uridine) (URIK3), EC 2.7.1.48
   ITP + Uridine -> H+ + IDP + UMP  (cytosol)
   Genes: Spy49_1090c

PEP-dependent transporter
1. D-sorbitol transport via PEP:Pyr PTS (SBTpts)
   Phosphoenolpyruvate [cytosol] + D-Sorbitol [extracellular space] -> Pyruvate [cytosol] + D-Sorbitol 6-phosphate [cytosol]
   Genes: (Spy49_1094c) and (Spy49_1095c)

Cysteine Metabolism
1. serine O-acetyltransferase (SERAT), EC 2.3.1.30
   Acetyl-CoA + L-Serine <-> O-Acetyl-L-serine + CoA  (cytosol)
   Genes: Spy49_1606c

Nucleotide Metabolism
1. adenylate kinase (Inorganic triphosphate) (ADK2), EC 2.7.4.3
   AMP + Inorganic triphosphate <-> ADP + Diphosphate  (cytosol)
   Genes: Spy49_0069
2. dihydoorotic acid dehydrogenase (NAD) (DHORD6), EC 1.3.1.14
   (S)-Dihydroorotate + NAD+ <-> H+ + NADH + Orotate  (cytosol)
   Genes: Spy49_1144

Transport, Inner Membrane
1. cellobiose transport via PEP:Pyr PTS (CELBpts), EC 2.7.1.69
   cellobiose [extracellular space] + Phosphoenolpyruvate [cytosol] -> 6-Phospho-beta-D-glucosyl-(1,4)-D-glucose [cytosol] + Pyruvate [cytosol]
   Genes: ((Spy49_1586c) or (Spy49_1045c)) and ((Spy49_1699c) or (Spy49_1046c)) and (Spy49_1698c) and (Spy49_1094c) and (Spy49_1095c)

Respiration
1. NADH oxidase (H2O2 forming) (NOX1), EC 1.6.99.3
   H+ + NADH + O2 -> Hydrogen peroxide + NAD+  (cytosol)
   Genes: Spy49_0903

NAD Metabolism
1. NADH peroxidase (NPR), EC 1.11.1.1
   H+ + Hydrogen peroxide + NADH -> 2 H2O + NAD+  (cytosol)
   Genes: (Spy49_0903) or (Spy49_1304c)

Oxidative Phosphorylation
1. thioredoxin reductase (NADPH) (TRDR), EC 1.8.1.9
   H+ + NADPH + Oxidized thioredoxin -> NADP+ + Reduced thioredoxin  (cytosol)
   Genes: (Spy49_1284c) or (Spy49_0668)

Glutathione metabolism
1. glutathione-disulfide reductase (GTHRD), EC 1.8.1.7
   2 Reduced glutathione + NADP+ <-> Oxidized glutathione + H+ + NADPH  (cytosol)
   Genes: Spy49_0637

COA SYNTHESIS
1. pantetheine-phosphate adenylyltransferase (PTPAT), EC 2.7.7.3
   ATP + H+ + Pantetheine 4'-phosphate <-> Dephospho-CoA + Diphosphate  (cytosol)
   Genes: Spy49_1189c

Thiamine metabolism
1. thiamine diphosphokinase (TMDPK), EC 2.7.6.2
   ATP + Thiamin -> AMP + H+ + Thiamine diphosphate  (cytosol)
   Genes: Spy49_0225

Amino acids and related molecules
1. formylmethionine deformylase (FMETDF), EC 3.5.1.88, 3.5.1.31
   N-Formyl-L-methionine + H2O -> Formate + L-Methionine  (cytosol)
   Genes: (Spy49_1615) or (Spy49_0684)

Citric Acid Cycle
1. Citrate lyase (CITL), EC 4.1.3.6
   Citrate -> Acetate + Oxaloacetate  (cytosol)
   Genes: (Spy49_0940c) and (Spy49_0934) and (Spy49_0936) and (Spy49_0937) and (Spy49_0927c) and (Spy49_0938)

Carbohydrate Metabolism
1. acetolactate decarboxylase (ACLDC), EC 4.1.1.5
   (S)-2-Acetolactate + H+ -> (R)-Acetoin + CO2  (cytosol)
   Genes: unknown gene

Anaplerotic Reactions
1. inorganic diphosphatase (PPA), EC 3.6.1.1
   H2O + Diphosphate -> H+ + 2 Phosphate  (cytosol)
   Genes: Spy49_0313